A KEGG organism pathway
Organism: Cardinium endosymbiont of Sogatella furcifera (Prokaryotes > Bacteria > Bacteroidota > Cardinium)
Derived from the reference map by orthology, which does not show that the pathway is active here.

## Genes
  CE557_585: alpha subunit [K02111; EC 7.1.2.2, 7.2.2.1]
  CE557_763: beta subunit [K02112; EC 7.1.2.2, 7.2.2.1]
  CE557_584: gamma subunit [K02115]
  CE557_586: delta subunit [K02113]
  CE557_480: beta-sandwich domain [K02114]
  CE557_589: A subunit [K02108]
  CE557_587: B subunit [K02109]
  CE557_588: C subunit [K02110]
  CE557_012: Inorganic pyrophosphatase [K01507; EC 3.6.1.1]

The pathway described above: Oxidative phosphorylation - Cardinium endosymbiont of Sogatella furcifera
KEGG pathway cec00190
Class: Metabolism > Energy metabolism

## Modules complete in this genome
  F-type ATPase, prokaryotes and chloroplasts (M00157)
